Pathway: Carbon metabolism - Aliarcobacter skirrowii
KEGG pathway ask01200
Organism: Aliarcobacter skirrowii (Prokaryotes > Bacteria > Campylobacterota > Aliarcobacter)
The steps and any description are KEGG's general ones. This genome's genes are matched to them by orthology.
Class: Pathway map

Carbon metabolism is the most basic aspect of life. This map presents an overall view of central carbon metabolism, where the number of carbons is shown for each compound denoted by a circle, excluding a cofactor (CoA, CoM, THF, or THMPT) that is replaced by an asterisk. The map contains carbon utilization pathways of glycolysis (map00010), pentose phosphate pathway (map00030), and citrate cycle (map00020), and six known carbon fixation pathways (map00710 and map00720) as well as some pathways of methane metabolism (map00680). The six carbon fixation pathways are: (1) reductive pentose phosphate cycle (Calvin cycle) in plants and cyanobacteria that perform oxygenic photosynthesis, (2) reductive citrate cycle in photosynthetic green sulfur bacteria and some chemolithoautotrophs, (3) 3-hydroxypropionate bi-cycle in photosynthetic green nonsulfur bacteria, two variants of 4-hydroxybutyrate pathways in Crenarchaeota called (4) hydroxypropionate-hydroxybutyrate cycle and (5) dicarboxylate-hydroxybutyrate cycle, and (6) reductive acetyl-CoA pathway in methanogenic bacteria.

Glycolysis, core module involving three-carbon compounds (module M00002, complete in this genome)
1. Glycerone phosphate <=> D-Glyceraldehyde 3-phosphate. D-Glyceraldehyde 3-phosphate <=> Glycerone phosphate (R01015, EC 5.3.1.1). Catalysed by triosephosphate isomerase (TIM): EI285_08785.
2. D-Glyceraldehyde 3-phosphate <=> 3-Phospho-D-glyceroyl phosphate. D-Glyceraldehyde 3-phosphate + Orthophosphate + NAD+ <=> 3-Phospho-D-glyceroyl phosphate + NADH + H+ (R01061, EC 1.2.1.12). Catalysed by glyceraldehyde 3-phosphate dehydrogenase (phosphorylating): EI285_00600, gap (EI285_08775).
3. 3-Phospho-D-glyceroyl phosphate <=> 3-Phospho-D-glycerate. ATP + 3-Phospho-D-glycerate <=> ADP + 3-Phospho-D-glyceroyl phosphate (R01512, EC 2.7.2.3). Catalysed by phosphoglycerate kinase: pgk (EI285_08780).
4. 3-Phospho-D-glycerate <=> 2-Phospho-D-glycerate. 2-Phospho-D-glycerate <=> 3-Phospho-D-glycerate (R01518, EC 5.4.2.12). Catalysed by 2,3-bisphosphoglycerate-independent phosphoglycerate mutase: EI285_02245.
5. 2-Phospho-D-glycerate <=> Phosphoenolpyruvate. 2-Phospho-D-glycerate <=> Phosphoenolpyruvate + H2O (R00658, EC 4.2.1.11). Catalysed by enolase 1/2/3: eno (EI285_09300).
6. Phosphoenolpyruvate => Pyruvate. ATP + Pyruvate <=> ADP + Phosphoenolpyruvate (R00200, EC 2.7.1.40). Catalysed by pyruvate kinase: pyk (EI285_08520).

Pentose phosphate pathway, non-oxidative phase, fructose-6P => ribose-5P (module M00007, complete in this genome)
1. D-Fructose 6-phosphate + D-Glyceraldehyde 3-phosphate <=> D-Erythrose 4-phosphate + D-Xylulose 5-phosphate (R01067, EC 2.2.1.1). Catalysed by transketolase: tkt (EI285_00915).
2. D-Erythrose 4-phosphate + D-Fructose 6-phosphate <=> Sedoheptulose 7-phosphate + D-Glyceraldehyde 3-phosphate. Sedoheptulose 7-phosphate + D-Glyceraldehyde 3-phosphate <=> D-Erythrose 4-phosphate + D-Fructose 6-phosphate (R08575, EC 2.2.1.2). Catalysed by transaldolase: EI285_01110.
3. Sedoheptulose 7-phosphate + D-Glyceraldehyde 3-phosphate <=> D-Ribose 5-phosphate + D-Xylulose 5-phosphate (R01641, EC 2.2.1.1). Catalysed by transketolase: tkt.
4. D-Xylulose 5-phosphate <=> D-Ribulose 5-phosphate. D-Ribulose 5-phosphate <=> D-Xylulose 5-phosphate (R01529, EC 5.1.3.1). Catalysed by ribulose-phosphate 3-epimerase: rpe (EI285_05570).
5. D-Ribulose 5-phosphate <=> D-Ribose 5-phosphate. D-Ribose 5-phosphate <=> D-Ribulose 5-phosphate (R01056, EC 5.3.1.6). Catalysed by ribose 5-phosphate isomerase B: rpiB (EI285_06340).

Citrate cycle, first carbon oxidation, oxaloacetate => 2-oxoglutarate (module M00010, complete in this genome)
1. Oxaloacetate + Acetyl-CoA <=> Citrate. Citrate + CoA <=> Acetyl-CoA + H2O + Oxaloacetate (R00351, EC 2.3.3.1, 2.3.3.5). Catalysed by citrate synthase: EI285_08385; 2-methylcitrate synthase: EI285_08500.
2. Citrate => Isocitrate. Citrate <=> cis-Aconitate + H2O (R01325, EC 4.2.1.3). Catalysed by aconitate hydratase 2 / 2-methylisocitrate dehydratase: EI285_04790. Then: Isocitrate <=> cis-Aconitate + H2O (R01900, EC 4.2.1.3). Catalysed by aconitate hydratase 2 / 2-methylisocitrate dehydratase: EI285_04790. Alternatively: Citrate <=> Isocitrate (R01324, EC 4.2.1.3). Catalysed by aconitate hydratase 2 / 2-methylisocitrate dehydratase: EI285_04790.
3. Isocitrate => 2-Oxoglutarate. Isocitrate + NADP+ <=> Oxalosuccinate + NADPH + H+ (R01899, EC 1.1.1.42). Catalysed by isocitrate dehydrogenase: EI285_05835. Then: Oxalosuccinate <=> 2-Oxoglutarate + CO2 (R00268, EC 1.1.1.42). Catalysed by isocitrate dehydrogenase: EI285_05835. Alternatively: Isocitrate + NADP+ <=> 2-Oxoglutarate + CO2 + NADPH + H+ (R00267, EC 1.1.1.42). Catalysed by isocitrate dehydrogenase: EI285_05835.

Cysteine biosynthesis, serine => cysteine (module M00021, complete in this genome)
1. L-Serine => O-Acetyl-L-serine. L-Serine + Acetyl-CoA <=> O-Acetyl-L-serine + CoA (R00586, EC 2.3.1.30). Catalysed by serine O-acetyltransferase: cysE (EI285_02955).
2. O-Acetyl-L-serine + Hydrogen sulfide => L-Cysteine. O-Acetyl-L-serine + Hydrogen sulfide <=> L-Cysteine + Acetate (R00897, EC 2.5.1.47). Catalysed by cysteine synthase: cysK (EI285_09610).

Phosphate acetyltransferase-acetate kinase pathway, acetyl-CoA => acetate (module M00579, complete in this genome)
1. Acetyl-CoA <=> Acetyl phosphate. Acetyl-CoA + Orthophosphate <=> CoA + Acetyl phosphate (R00230, EC 2.3.1.8). Catalysed by phosphate acetyltransferase: pta (EI285_07870).
2. Acetyl phosphate <=> Acetate. ATP + Acetate <=> ADP + Acetyl phosphate (R00315, EC 2.7.2.1). Catalysed by acetate kinase: EI285_07865.

Reductive pentose phosphate cycle (Calvin cycle) (module M00165, partly present)
1. CO2 + D-Ribulose 1,5-bisphosphate => 3-Phospho-D-glycerate. Reaction R00024. No gene is listed for this step.
2. 3-Phospho-D-glycerate <=> 3-Phospho-D-glyceroyl phosphate. Reaction R01512 (pgk), as in step 3 of module M00002.
3. 3-Phospho-D-glyceroyl phosphate <=> D-Glyceraldehyde 3-phosphate. Reaction R01061 (EI285_00600, gap), as in step 2 of module M00002.
4. D-Glyceraldehyde 3-phosphate <=> Glycerone phosphate. Reaction R01015 (EI285_08785), as in step 1 of module M00002.
5. D-Glyceraldehyde 3-phosphate + Glycerone phosphate <=> D-Fructose 1,6-bisphosphate. D-Fructose 1,6-bisphosphate <=> Glycerone phosphate + D-Glyceraldehyde 3-phosphate (R01068, EC 4.1.2.13). Catalysed by fructose-bisphosphate aldolase, class II: EI285_01695.
6. D-Fructose 1,6-bisphosphate => D-Fructose 6-phosphate. D-Fructose 1,6-bisphosphate + H2O <=> D-Fructose 6-phosphate + Orthophosphate (R00762, EC 3.1.3.11). Catalysed by fructose-1,6-bisphosphatase I: EI285_04875.
7. D-Fructose 6-phosphate + D-Glyceraldehyde 3-phosphate <=> D-Erythrose 4-phosphate + D-Xylulose 5-phosphate. Reaction R01067 (tkt), as in step 1 of module M00007.
8. D-Erythrose 4-phosphate + Glycerone phosphate => Sedoheptulose 1,7-bisphosphate. Sedoheptulose 1,7-bisphosphate <=> Glycerone phosphate + D-Erythrose 4-phosphate (R01829, EC 4.1.2.13). Catalysed by fructose-bisphosphate aldolase, class II: EI285_01695.
9. From the product of step 7: D-Erythrose 4-phosphate + D-Fructose 6-phosphate <=> Sedoheptulose 7-phosphate + D-Glyceraldehyde 3-phosphate. Reaction R08575 (EI285_01110), as in step 2 of module M00007.
10. From the product of step 8: Sedoheptulose 1,7-bisphosphate => Sedoheptulose 7-phosphate. Reaction R01845. No gene is listed for this step.
11. Sedoheptulose 7-phosphate + D-Glyceraldehyde 3-phosphate <=> D-Ribose 5-phosphate + D-Xylulose 5-phosphate. Reaction R01641 (tkt), as in step 3 of module M00007.
12. D-Ribose 5-phosphate <=> D-Ribulose 5-phosphate. Reaction R01056 (rpiB), as in step 5 of module M00007.
13. From the product of step 11: D-Xylulose 5-phosphate <=> D-Ribulose 5-phosphate. Reaction R01529 (rpe), as in step 4 of module M00007.
14. D-Ribulose 5-phosphate => D-Ribulose 1,5-bisphosphate. Reaction R01523. No gene is listed for this step.

Citrate cycle (TCA cycle, Krebs cycle) (module M00009, partly present)
1. Acetyl-CoA + Oxaloacetate <=> Citrate. Reaction R00351 (EI285_08385, EI285_08500), as in step 1 of module M00010.
2. Citrate => Isocitrate. Reaction R01325 (EI285_04790), as in step 2 of module M00010. Then: Reaction R01900 (EI285_04790), as in step 2 of module M00010. Alternatively: Reaction R01324 (EI285_04790), as in step 2 of module M00010.
3. Isocitrate => 2-Oxoglutarate. Reaction R01899 (EI285_05835), as in step 3 of module M00010. Then: Reaction R00268 (EI285_05835), as in step 3 of module M00010. Alternatively: Reaction R00267 (EI285_05835), as in step 3 of module M00010.
4. 2-Oxoglutarate + Enzyme N6-(lipoyl)lysine => [Dihydrolipoyllysine-residue succinyltransferase] S-succinyldihydrolipoyllysine. Reaction R00621 then R03316 or R01700. No gene is listed for this step.
5. [Dihydrolipoyllysine-residue succinyltransferase] S-succinyldihydrolipoyllysine => Succinyl-CoA + Enzyme N6-(dihydrolipoyl)lysine. Reaction R02570. No gene is listed for this step.
6. Enzyme N6-(dihydrolipoyl)lysine => Enzyme N6-(lipoyl)lysine. Enzyme N6-(dihydrolipoyl)lysine + NAD+ <=> Enzyme N6-(lipoyl)lysine + NADH + H+ (R07618, EC 1.8.1.4). Catalysed by dihydrolipoyl dehydrogenase: lpdA (EI285_03440).
- Alternative to steps 4-5: 2-Oxoglutarate <=> Succinyl-CoA. 2 Reduced ferredoxin + Succinyl-CoA + CO2 + 2 H+ <=> 2 Oxidized ferredoxin + 2-Oxoglutarate + CoA (R01197, EC 1.2.7.11, 1.2.7.3). Catalysed by 2-oxoglutarate/2-oxoacid ferredoxin oxidoreductase subunit alpha: EI285_05790; 2-oxoglutarate/2-oxoacid ferredoxin oxidoreductase subunit beta: EI285_05795; 2-oxoglutarate ferredoxin oxidoreductase subunit delta: EI285_05785; 2-oxoglutarate ferredoxin oxidoreductase subunit gamma: oorC (EI285_05800).
7. Succinyl-CoA <=> Succinate. Reaction R00405 or R00432 or R00727 or R10343. No gene is listed for this step.
8. Succinate <=> Fumarate. Reaction R02164. No gene is listed for this step.
9. Fumarate <=> (S)-Malate. (S)-Malate <=> Fumarate + H2O (R01082, EC 4.2.1.2). Catalysed by fumarate hydratase, class I: EI285_07635.
10. (S)-Malate => Oxaloacetate. (S)-Malate + NAD+ <=> Oxaloacetate + NADH + H+ (R00342, EC 1.1.1.37). Catalysed by malate dehydrogenase: EI285_01700. Alternatively: (S)-Malate + Quinone <=> Oxaloacetate + Hydroquinone (R00361, EC 1.1.5.4). Catalysed by malate dehydrogenase (quinone): EI285_07775.

Methylcitrate cycle (module M00982, partly present)
1. Oxaloacetate + Propanoyl-CoA <=> 2-Methylcitrate. 2-Methylcitrate + CoA <=> Propanoyl-CoA + Oxaloacetate + H2O (R00931, EC 2.3.3.5). Catalysed by 2-methylcitrate synthase: EI285_08500.
2. 2-Methylcitrate => 2-Methyl-trans-aconitate. 2-Methylcitrate <=> 2-Methyl-trans-aconitate + H2O (R11263, EC 4.2.1.117). Catalysed by 2-methylcitrate dehydratase (2-methyl-trans-aconitate forming): acnD (EI285_08505).
3. 2-Methyl-trans-aconitate <=> (Z)-But-2-ene-1,2,3-tricarboxylate (R11264, EC 5.3.3.-). Catalysed by 2-methylaconitate isomerase: prpF (EI285_08510).
4. (Z)-But-2-ene-1,2,3-tricarboxylate <=> (2S,3R)-3-Hydroxybutane-1,2,3-tricarboxylate. (2S,3R)-3-Hydroxybutane-1,2,3-tricarboxylate <=> (Z)-But-2-ene-1,2,3-tricarboxylate + H2O (R04425, EC 4.2.1.99). Catalysed by aconitate hydratase 2 / 2-methylisocitrate dehydratase: EI285_04790.
5. (2S,3R)-3-Hydroxybutane-1,2,3-tricarboxylate <=> Succinate. (2S,3R)-3-Hydroxybutane-1,2,3-tricarboxylate <=> Pyruvate + Succinate (R00409, EC 4.1.3.30). Catalysed by methylisocitrate lyase: EI285_08495.
6. Succinate <=> Fumarate. Reaction R02164. No gene is listed for this step.
7. Fumarate <=> (S)-Malate. Reaction R01082 (EI285_07635), as in step 9 of module M00009.
8. (S)-Malate => Oxaloacetate. Reaction R00342 (EI285_01700), as in step 10 of module M00009. Alternatively: Reaction R00361 (EI285_07775), as in step 10 of module M00009.

Serine biosynthesis, glycerate-3P => serine (module M00020, partly present)
1. 3-Phospho-D-glycerate => 3-Phosphonooxypyruvate. 3-Phospho-D-glycerate + NAD+ <=> 3-Phosphonooxypyruvate + NADH + H+ (R01513, EC 1.1.1.95). Catalysed by D-3-phosphoglycerate dehydrogenase / 2-oxoglutarate reductase: EI285_01325.
2. 3-Phosphonooxypyruvate => O-Phospho-L-serine. Reaction R04173. No gene is listed for this step.
3. O-Phospho-L-serine => L-Serine. O-Phospho-L-serine + H2O <=> L-Serine + Orthophosphate (R00582, EC 3.1.3.3). Catalysed by phosphoserine phosphatase: serB (EI285_01105).

Further reactions
- Acetyl-CoA => Malonyl-CoA. ATP + Acetyl-CoA + HCO3- <=> ADP + Orthophosphate + Malonyl-CoA (R00742, EC 6.4.1.2). Catalysed by acetyl-CoA carboxylase, biotin carboxylase subunit: EI285_00155; acetyl-CoA carboxylase carboxyl transferase subunit alpha: accA (EI285_01365); acetyl-CoA carboxylase carboxyl transferase subunit beta: EI285_02025; acetyl-CoA carboxylase biotin carboxyl carrier protein: accB (EI285_00150).
- L-erythro-3-Methylmalyl-CoA <=> 2-Methylfumaryl-CoA. L-erythro-3-Methylmalyl-CoA <=> 2-Methylfumaryl-CoA + H2O (R05076, EC 4.2.1.148). Catalysed by 2-methylfumaryl-CoA hydratase: EI285_07625.
- Acetyl-CoA <=> Pyruvate. 2 Reduced ferredoxin + Acetyl-CoA + CO2 + 2 H+ <=> 2 Oxidized ferredoxin + Pyruvate + CoA (R01196, EC 1.2.7.11). Catalysed by 2-oxoglutarate/2-oxoacid ferredoxin oxidoreductase subunit alpha: EI285_05790; 2-oxoglutarate/2-oxoacid ferredoxin oxidoreductase subunit beta: EI285_05795.
- Pyruvate => Oxaloacetate. ATP + Pyruvate + HCO3- <=> ADP + Orthophosphate + Oxaloacetate (R00344, EC 6.4.1.1). Catalysed by pyruvate carboxylase subunit A: EI285_06460; pyruvate carboxylase subunit B: EI285_04845.
- alpha-D-Glucose 6-phosphate <=> D-Fructose 6-phosphate (R13199, EC 5.3.1.9). Catalysed by glucose-6-phosphate isomerase: EI285_04365.
- Hydrogen peroxide => Oxygen. 2 Hydrogen peroxide <=> Oxygen + 2 H2O (R00009, EC 1.11.1.6). Catalysed by catalase: EI285_02645.
- Glycine => L-Serine. 5,10-Methylenetetrahydrofolate + Glycine + H2O <=> Tetrahydrofolate + L-Serine (R00945, EC 2.1.2.1). Catalysed by glycine hydroxymethyltransferase: EI285_03495, EI285_06940.
- Glycine => Ammonia. Glycine + Tetrahydrofolate + NAD+ <=> 5,10-Methylenetetrahydrofolate + Ammonia + CO2 + NADH + H+ (R01221, EC 1.4.1.27). Catalysed by dihydrolipoyl dehydrogenase: lpdA.
- Acetate => Acetyl-CoA. ATP + Acetate + CoA <=> AMP + Diphosphate + Acetyl-CoA (R00235, EC 6.2.1.1). Catalysed by acetyl-CoA synthetase: EI285_07620.
- 10-Formyltetrahydrofolate => 5,10-Methenyltetrahydrofolate. 5,10-Methenyltetrahydrofolate + H2O <=> 10-Formyltetrahydrofolate + H+ (R01655, EC 3.5.4.9). Catalysed by methylenetetrahydrofolate dehydrogenase (NADP+) / methenyltetrahydrofolate cyclohydrolase: folD (EI285_06330).
- 5,10-Methenyltetrahydrofolate => 5,10-Methylenetetrahydrofolate. 5,10-Methylenetetrahydrofolate + NADP+ <=> 5,10-Methenyltetrahydrofolate + NADPH (R01220, EC 1.5.1.5). Catalysed by methylenetetrahydrofolate dehydrogenase (NADP+) / methenyltetrahydrofolate cyclohydrolase: folD.
- Oxaloacetate => Phosphoenolpyruvate. ATP + Oxaloacetate <=> ADP + Phosphoenolpyruvate + CO2 (R00341, EC 4.1.1.49). Catalysed by phosphoenolpyruvate carboxykinase (ATP): pckA (EI285_04840).
- (S)-Malate <=> Pyruvate + CO2. (S)-Malate + NADP+ <=> Pyruvate + CO2 + NADPH + H+ (R00216, EC 1.1.1.40). Catalysed by malate dehydrogenase (oxaloacetate-decarboxylating)(NADP+): EI285_05990.
- Dihydrolipoylprotein => Lipoylprotein. Dihydrolipoylprotein + NAD+ <=> Lipoylprotein + NADH + H+ (R03815, EC 1.8.1.4). Catalysed by dihydrolipoyl dehydrogenase: lpdA.
- D-Ribose 5-phosphate <=> 5-Phospho-alpha-D-ribose 1-diphosphate. ATP + D-Ribose 5-phosphate <=> AMP + 5-Phospho-alpha-D-ribose 1-diphosphate (R01049, EC 2.7.6.1). Catalysed by ribose-phosphate pyrophosphokinase: EI285_07660.
- Pyruvate => Acetyl-CoA. Pyruvate + CoA + NAD+ <=> Acetyl-CoA + CO2 + NADH + H+ (R00209, EC 1.2.1.104). Catalysed by pyruvate dehydrogenase E1 component: aceE (EI285_03450); dihydrolipoyl dehydrogenase: lpdA; pyruvate dehydrogenase E2 component (dihydrolipoyllysine-residue acetyltransferase): EI285_03445.
- 2-Oxoglutarate => Succinyl-CoA. 2-Oxoglutarate + CoA + NAD+ <=> Succinyl-CoA + CO2 + NADH + H+ (R08549, EC 1.2.1.105). Catalysed by dihydrolipoyl dehydrogenase: lpdA.
- alpha-D-Glucose 6-phosphate <=> beta-D-Fructose 6-phosphate (R02740, EC 5.3.1.9). Catalysed by glucose-6-phosphate isomerase: EI285_04365.
- L-Serine => Ammonia + Pyruvate. L-Serine <=> Pyruvate + Ammonia (R00220, EC 4.3.1.19). Catalysed by threonine dehydratase: EI285_01450.
- Formate => CO2. Formate + NAD+ <=> H+ + CO2 + NADH (R00519, EC 1.17.1.9). Catalysed by formate dehydrogenase major subunit: EI285_04550, EI285_04555; formate dehydrogenase iron-sulfur subunit: EI285_04560.

Modules complete in this genome
- Cysteine biosynthesis, serine => cysteine (M00021)
- Citrate cycle, first carbon oxidation, oxaloacetate => 2-oxoglutarate (M00010)
- Glycolysis, core module involving three-carbon compounds (M00002)
- PRPP biosynthesis, ribose-5P => PRPP (M00005)
- Pentose phosphate pathway, non-oxidative phase, fructose-6P => ribose-5P (M00007)
- Phosphate acetyltransferase-acetate kinase pathway, acetyl-CoA => acetate (M00579)
- Pyruvate oxidation, pyruvate => acetyl-CoA (M00307)
